TCA cycle in an organism or community that the file does not name
Subsystem of GCF_001423055 (apachecolab/GEM-Generation-Pipeline), a genome-scale metabolic model of an organism or community that the file does not name. It holds 3 reactions and 5 genes.
The model file names no subsystems; reactions are grouped by the subsystem or pathway that their identifiers have in BiGG, VMH, KEGG or MetaCyc, so a group may be only a fragment of its pathway.

reaction | equation | compartment | EC | gene rule | PMID
PC: Pyruvate carboxylase | ATP + Bicarbonate + Pyruvate → ADP + H+ + Oxaloacetate + Phosphate | cytosol | 6.4.1.1 | WP_055794917.1 | -
PDHcr: Pyruvate dehydrogenase (dihydrolipoamide dehydrogenase) reversible | Dihydrolipoamide + NAD+ → H+ + Lipoamide + NADH | cytosol | 1.8.1.4 | WP_055792301.1 or WP_055793694.1 or WP_055794145.1 | -
AKGDa: Oxoglutarate dehydrogenase (lipoamide) | 2-Oxoglutarate + H+ + Lipoamide ⇌ CO2 + S Succinyldihydrolipoamide | cytosol | 1.2.4.2 | WP_082481030.1 | -

Genes: WP_082481030.1, WP_055794917.1, WP_055792301.1, WP_055793694.1, WP_055794145.1